Pathway: beta-Alanine metabolism - Rhodococcus sp. P1Y
KEGG pathway rhop00410
Organism: Rhodococcus sp. P1Y (Prokaryotes > Bacteria > Actinomycetota > Rhodococcus)
The steps and any description are KEGG's general ones. This genome's genes are matched to them by orthology.
Class: Metabolism > Metabolism of other amino acids

## Reactions
* Propanoyl-CoA <=> Propenoyl-CoA. Propanoyl-CoA + Oxygen <=> Propenoyl-CoA + Hydrogen peroxide (R12356, EC 1.3.3.6). Catalysed by acyl-CoA oxidase: D8W71_25160.
* Propenoyl-CoA <=> 3-Hydroxypropionyl-CoA. 3-Hydroxypropionyl-CoA <=> Propenoyl-CoA + H2O (R03045, EC 4.2.1.17). Catalysed by enoyl-CoA hydratase: D8W71_14555; 3-hydroxyacyl-CoA dehydrogenase / enoyl-CoA hydratase / 3-hydroxybutyryl-CoA epimerase: D8W71_01025.
* 3-Oxopropanoate => Acetyl-CoA. 3-Oxopropanoate + CoA + NAD+ <=> Acetyl-CoA + CO2 + NADH + H+ (R00705, EC 1.2.1.18, 1.2.1.27). Catalysed by malonate-semialdehyde dehydrogenase (acetylating) / methylmalonate-semialdehyde dehydrogenase: D8W71_19235, D8W71_23060.
* 3-Oxopropanoate => Acetyl-CoA. 3-Oxopropanoate + CoA + NADP+ <=> Acetyl-CoA + CO2 + NADPH + H+ (R00706, EC 1.2.1.18). Catalysed by malonate-semialdehyde dehydrogenase (acetylating) / methylmalonate-semialdehyde dehydrogenase: D8W71_19235, D8W71_23060.
* beta-Alanine <=> 3-Oxopropanoate. beta-Alanine + 2-Oxoglutarate <=> 3-Oxopropanoate + L-Glutamate (R00908, EC 2.6.1.19, 2.6.1.55). Catalysed by 4-aminobutyrate aminotransferase: D8W71_19880; 4-aminobutyrate aminotransferase / (S)-3-amino-2-methylpropionate transaminase / 5-aminovalerate transaminase: gabT (D8W71_07875); taurine---2-oxoglutarate transaminase: D8W71_23250.
* L-Aspartate => beta-Alanine. L-Aspartate <=> beta-Alanine + CO2 (R00489, EC 4.1.1.11, 4.1.1.15). Catalysed by aspartate 1-decarboxylase: D8W71_27185; glutamate decarboxylase: D8W71_03750.
* 5,6-Dihydrouracil <=> 3-Ureidopropionate. 5,6-Dihydrouracil + H2O <=> 3-Ureidopropionate (R02269, EC 3.5.2.2). Catalysed by dihydropyrimidinase: hydA (D8W71_23260).
* 3-Ureidopropionate <=> beta-Alanine. 3-Ureidopropionate + H2O <=> beta-Alanine + CO2 + Ammonia (R00905, EC 3.5.1.6). Catalysed by beta-ureidopropionase: D8W71_23265; beta-ureidopropionase / N-carbamoyl-L-amino-acid hydrolase: D8W71_22150.
* 3-Aminopropanal => beta-Alanine. 3-Aminopropanal + NAD+ + H2O <=> beta-Alanine + NADH + H+ (R00904, EC 1.2.1.3, 1.2.1.5). Catalysed by aldehyde dehydrogenase (NAD+): D8W71_05890, D8W71_20875, D8W71_21030, D8W71_21210, D8W71_26510; aldehyde dehydrogenase (NAD(P)+): D8W71_06090.
* 4-Aminobutyraldehyde => 4-Aminobutanoate. 4-Aminobutyraldehyde + NAD+ + H2O <=> 4-Aminobutanoate + NADH + H+ (R02549, EC 1.2.1.3). Catalysed by aldehyde dehydrogenase (NAD+): D8W71_05890, D8W71_20875, D8W71_21030, D8W71_21210, D8W71_26510.
* 1,3-Diaminopropane => 3-Aminopropanal. 1,3-Diaminopropane + Oxygen + H2O <=> 3-Aminopropanal + Ammonia + Hydrogen peroxide (R03139, EC 1.4.3.21). Catalysed by primary-amine oxidase: D8W71_11795, D8W71_22105, D8W71_25535.
